One subsystem of Path2Models BMID000000140928, a genome-scale metabolic model of Prochlorococcus marinus (strain NATL2A): 12 reactions and 12 genes.
The model assigns no subsystems; reactions are grouped by the KEGG pathway of their KEGG reaction, so a group may be only a fragment of its pathway. Arrows are two-way because the pipeline did not curate directions.

1. 6-phospho-D-gluconate:NADP+ 2-oxidoreductase (decarboxylating), EC 1.1.1.-, 1.1.1.44
   CO(2) + D-ribulose 5-phosphate(2-) + NADPH <-> 6-phosphonatooxy-D-gluconate + NADP(+)  (intracellular)
   Genes: PMN2A_0176

2. D-glucose-6-phosphate:NADP+ 1-oxidoreductase, EC 1.1.1.49
   H(+) + 6-O-phosphono-D-glucono-1,5-lactone + NADPH <-> NADP(+) + beta-D-glucose 6-phosphate(2-)  (intracellular)
   Genes: PMN2A_0676

3. Isocitrate:NADP+ oxidoreductase (decarboxylating), EC 1.1.1.42
   CO(2) + 2-oxoglutarate + NADPH <-> NADP(+) + isocitrate(3-)  (intracellular)
   Genes: PMN2A_1170

4. glutathione:NADP+ oxidoreductase, EC 1.6.4.2, 1.8.1.7
   H(+) + glutathione disulfide(2-) + NADPH <-> NADP(+) + 2 glutathione  (intracellular)
   Genes: PMN2A_0003

5. glutathione:hydrogen-peroxide oxidoreductase, EC 1.11.1.9
   hydrogen peroxide + 2 glutathione <-> glutathione disulfide(2-) + 2 H2O  (intracellular)
   Genes: PMN2A_1209

6. gamma-L-glutamyl-L-cysteine:glycine ligase (ADP-forming), EC 6.3.2.3
   H(+) + glutathione + ADP + phosphate <-> glycine + ATP + L-gamma-glutamyl-L-cysteinate(1-)  (intracellular)
   Genes: PMN2A_1546

7. R04951, EC 3.4.11.1, 3.4.11.2, 3.4.11.23, 3.4.13.-
   H2O + R-S-Cysteinylglycine <-> S-alkyl-L-cysteine + glycine  (intracellular)
   Genes: PMN2A_0671 or PMN2A_0903

8. L-cysteinylglycine dipeptidase, EC 3.4.11.1, 3.4.11.2, 3.4.11.23, 3.4.13.-, 3.4.13.18, 3.4.13.3
   H2O + L-cysteinylglycine <-> glycine + L-cysteine zwitterion  (intracellular)
   Genes: PMN2A_0671 or PMN2A_0903

9. RX:glutathione R-transferase, EC 2.5.1.18
   hexyl group + R-S-Glutathione <-> glutathione + RX  (intracellular)
   Genes: PMN2A_0002 or PMN2A_0069 or PMN2A_1478

10. S-adenosylmethioninamine:spermidine 3-aminopropyltransferase, EC 2.5.1.16, 2.5.1.22
   H(+) + 5'-S-methyl-5'-thioadenosine + spermine(4+) <-> spermidine(3+) + S-adenosylmethioninaminium  (intracellular)
   Genes: PMN2A_1286

11. S-adenosylmethioninamine:putrescine 3-aminopropyltransferase, EC 2.5.1.16
   H(+) + spermidine(3+) + 5'-S-methyl-5'-thioadenosine <-> putrescine + S-adenosylmethioninaminium  (intracellular)
   Genes: PMN2A_1286

12. S-adenosylmethioninamine:cadaverine 3-aminopropyltransferase, EC 2.5.1.16
   H(+) + 5'-S-methyl-5'-thioadenosine + aminopropylcadaverine <-> S-adenosylmethioninaminium + cadaverine  (intracellular)
   Genes: PMN2A_1286

Genes: PMN2A_0176, PMN2A_0676, PMN2A_1286, PMN2A_0671, PMN2A_0903, PMN2A_1209, PMN2A_1170, PMN2A_1546, PMN2A_0002, PMN2A_0069, PMN2A_1478, PMN2A_0003

Subsystem: Glutathione metabolism